Biosynthesis of secondary metabolites - Xanthomonas vesicatoria (part 3 of 3)
KEGG pathway xve01110
Organism: Xanthomonas vesicatoria (Prokaryotes > Bacteria > other Gammaproteobacteria > Xanthomonas)
The steps and any description are KEGG's general ones. This genome's genes are matched to them by orthology.

## Further reactions
* sn-Glycerol 3-phosphate <=> Glycerone phosphate. sn-Glycerol 3-phosphate + NADP+ <=> Glycerone phosphate + NADPH + H+ (R00844, EC 1.1.1.94). Catalysed by glycerol-3-phosphate dehydrogenase (NAD(P)+): BJD12_13685.
* sn-Glycerol 3-phosphate <=> Glycerone phosphate. sn-Glycerol 3-phosphate + FAD <=> Glycerone phosphate + FADH2 (R00848, EC 1.1.5.3). Catalysed by glycerol-3-phosphate dehydrogenase: BJD12_14530.
* sn-Glycerol 3-phosphate <=> 1-Acyl-sn-glycerol 3-phosphate. sn-Glycerol 3-phosphate + Acyl-CoA <=> 1-Acyl-sn-glycerol 3-phosphate + CoA (R00851, EC 2.3.1.15). Catalysed by glycerol-3-phosphate O-acyltransferase: BJD12_11970.
* D-Ribulose 5-phosphate <=> D-Xylulose 5-phosphate (R01529, EC 5.1.3.1). Catalysed by ribulose-phosphate 3-epimerase: BJD12_15010.
* 2-Polyprenyl-6-methoxyphenol <=> 2-Polyprenyl-6-methoxy-1,4-benzoquinone. 2-Polyprenyl-6-methoxyphenol + Oxygen <=> 2-Polyprenyl-6-methoxy-1,4-benzoquinone + H2O (R08773, EC 1.14.13.-). Catalysed by 2-octaprenyl-6-methoxyphenol hydroxylase: BJD12_17275.
* 2-Polyprenyl-6-methoxy-1,4-benzoquinone <=> 2-Polyprenyl-3-methyl-6-methoxy-1,4-benzoquinone. 2-Polyprenyl-6-methoxy-1,4-benzoquinone + S-Adenosyl-L-methionine <=> 2-Polyprenyl-3-methyl-6-methoxy-1,4-benzoquinone + S-Adenosyl-L-homocysteine (R08774). Catalysed by demethylmenaquinone methyltransferase / 2-methoxy-6-polyprenyl-1,4-benzoquinol methylase: BJD12_16065.
* 2-Polyprenyl-3-methyl-6-methoxy-1,4-benzoquinone <=> 2-Polyprenyl-3-methyl-5-hydroxy-6-methoxy-1,4-benzoquinone. 2-Polyprenyl-3-methyl-6-methoxy-1,4-benzoquinone + Reduced acceptor + Oxygen <=> 2-Polyprenyl-3-methyl-5-hydroxy-6-methoxy-1,4-benzoquinone + Acceptor + H2O (R08775, EC 1.14.13.-). Catalysed by 3-demethoxyubiquinol 3-hydroxylase: BJD12_17280; 3-demethoxyubiquinol 3-hydroxylase: BJD12_15080.
* D-Fructose 6-phosphate <=> D-Fructose 1,6-bisphosphate. ATP + D-Fructose 6-phosphate <=> ADP + D-Fructose 1,6-bisphosphate (R00756, EC 2.7.1.11). Catalysed by ATP-dependent phosphofructokinase / diphosphate-dependent phosphofructokinase: BJD12_08180.
* D-Fructose 1,6-bisphosphate <=> Glycerone phosphate + D-Glyceraldehyde 3-phosphate (R01068, EC 4.1.2.13). Catalysed by fructose-bisphosphate aldolase, class I: BJD12_07370.
* D-Glyceraldehyde 3-phosphate <=> Glycerone phosphate (R01015, EC 5.3.1.1). Catalysed by triosephosphate isomerase (TIM): BJD12_04380.
* D-Glyceraldehyde 3-phosphate <=> 3-Phospho-D-glyceroyl phosphate. D-Glyceraldehyde 3-phosphate + Orthophosphate + NAD+ <=> 3-Phospho-D-glyceroyl phosphate + NADH + H+ (R01061, EC 1.2.1.12). Catalysed by glyceraldehyde 3-phosphate dehydrogenase (phosphorylating): BJD12_07410.
* D-Glyceraldehyde 3-phosphate + D-Fructose 6-phosphate <=> D-Erythrose 4-phosphate + D-Xylulose 5-phosphate. D-Fructose 6-phosphate + D-Glyceraldehyde 3-phosphate <=> D-Erythrose 4-phosphate + D-Xylulose 5-phosphate (R01067, EC 2.2.1.1). Catalysed by transketolase: BJD12_07520.
* D-Glyceraldehyde 3-phosphate + Sedoheptulose 7-phosphate <=> D-Xylulose 5-phosphate + D-Ribose 5-phosphate. Sedoheptulose 7-phosphate + D-Glyceraldehyde 3-phosphate <=> D-Ribose 5-phosphate + D-Xylulose 5-phosphate (R01641, EC 2.2.1.1). Catalysed by transketolase: BJD12_07520.
* D-Ribose 5-phosphate <=> 5-Phospho-alpha-D-ribose 1-diphosphate. ATP + D-Ribose 5-phosphate <=> AMP + 5-Phospho-alpha-D-ribose 1-diphosphate (R01049, EC 2.7.6.1). Catalysed by ribose-phosphate pyrophosphokinase: BJD12_17660.
* D-Ribose 5-phosphate <=> D-Ribulose 5-phosphate (R01056, EC 5.3.1.6). Catalysed by ribose 5-phosphate isomerase A: BJD12_07815; ribose 5-phosphate isomerase B: BJD12_13420.
* D-Glyceraldehyde 3-phosphate + Sedoheptulose 7-phosphate <=> D-Erythrose 4-phosphate + D-Fructose 6-phosphate. Sedoheptulose 7-phosphate + D-Glyceraldehyde 3-phosphate <=> D-Erythrose 4-phosphate + D-Fructose 6-phosphate (R08575, EC 2.2.1.2). Catalysed by transaldolase: BJD12_17430.
* D-Fructose 6-phosphate <=> D-Fructose 1,6-bisphosphate. D-Fructose 1,6-bisphosphate + H2O <=> D-Fructose 6-phosphate + Orthophosphate (R00762, EC 3.1.3.11). Catalysed by fructose-1,6-bisphosphatase I: BJD12_13105.
* D-Fructose 6-phosphate <=> D-Fructose 1,6-bisphosphate. Diphosphate + D-Fructose 6-phosphate <=> Orthophosphate + D-Fructose 1,6-bisphosphate (R00764, EC 2.7.1.90). Catalysed by ATP-dependent phosphofructokinase / diphosphate-dependent phosphofructokinase: BJD12_08180.
* L-2-Aminoadipate <=> 2-Oxoadipate. L-2-Aminoadipate + 2-Oxoglutarate <=> 2-Oxoadipate + L-Glutamate (R01939, EC 2.6.1.39). Catalysed by 2-aminoadipate transaminase: BJD12_00725.
* 2-Oxoadipate <=> Glutaryl-CoA. 2-Oxoadipate + CoA + NAD+ <=> Glutaryl-CoA + CO2 + NADH + H+ (R01933, EC 1.2.1.-). Catalysed by dihydrolipoyl dehydrogenase: BJD12_09185, BJD12_21010; 2-oxoglutarate dehydrogenase E2 component (dihydrolipoamide succinyltransferase): BJD12_21015.
* Glutaryl-CoA <=> Crotonoyl-CoA. Glutaryl-CoA + Electron-transferring flavoprotein <=> Crotonoyl-CoA + Reduced electron-transferring flavoprotein + CO2 (R02488, EC 1.3.8.6). Catalysed by glutaryl-CoA dehydrogenase: BJD12_20800.
* Indole <=> L-Tryptophan. L-Serine + Indole <=> L-Tryptophan + H2O (R00674, EC 4.2.1.20). Catalysed by tryptophan synthase alpha chain: BJD12_04430; tryptophan synthase beta chain: BJD12_04440.
* S-Adenosyl-L-methionine <=> S-Adenosylmethioninamine. S-Adenosyl-L-methionine + H+ <=> S-Adenosylmethioninamine + CO2 (R00178, EC 4.1.1.50). Catalysed by S-adenosylmethionine decarboxylase: BJD12_15070.
* L-Arginine <=> Urea + L-Ornithine. L-Arginine + H2O <=> L-Ornithine + Urea (R00551, EC 3.5.3.1). Catalysed by arginase: BJD12_10765.
* L-Arginine <=> Agmatine. L-Arginine <=> Agmatine + CO2 (R00566, EC 4.1.1.19). Catalysed by arginine decarboxylase: BJD12_10475.
* Prephenate <=> 3-(4-Hydroxyphenyl)pyruvate. Prephenate + NAD+ <=> 3-(4-Hydroxyphenyl)pyruvate + CO2 + NADH + H+ (R01728, EC 1.3.1.12). Catalysed by prephenate dehydrogenase: BJD12_20965.
* Isocitrate <=> 2-Oxoglutarate. Isocitrate + NAD+ <=> 2-Oxoglutarate + CO2 + NADH + H+ (R00709, EC 1.1.1.41). Catalysed by isocitrate dehydrogenase (NAD+): BJD12_18185.
* Isocitrate <=> Oxalosuccinate. Isocitrate + NADP+ <=> Oxalosuccinate + NADPH + H+ (R01899, EC 1.1.1.42). Catalysed by isocitrate dehydrogenase: BJD12_10050.
* Oxalosuccinate <=> 2-Oxoglutarate. Oxalosuccinate <=> 2-Oxoglutarate + CO2 (R00268, EC 1.1.1.42). Catalysed by isocitrate dehydrogenase: BJD12_10050.
* (S)-Malate <=> Fumarate. (S)-Malate <=> Fumarate + H2O (R01082, EC 4.2.1.2). Catalysed by fumarate hydratase, class I: BJD12_20735; fumarate hydratase, class II: aspA (BJD12_21050).
* D-Glucose 1-phosphate <=> alpha-D-Glucose 6-phosphate (R00959, EC 5.4.2.2). Catalysed by phosphomannomutase / phosphoglucomutase: BJD12_08795, BJD12_10415.
* alpha-D-Glucose 6-phosphate <=> beta-D-Glucose 6-phosphate (R02739, EC 5.1.3.15, 5.3.1.9). Catalysed by glucose-6-phosphate 1-epimerase: BJD12_12100; glucose-6-phosphate isomerase: BJD12_00015.
* beta-D-Glucose 6-phosphate <=> D-Glucono-1,5-lactone 6-phosphate. beta-D-Glucose 6-phosphate + NADP+ <=> D-Glucono-1,5-lactone 6-phosphate + NADPH + H+ (R02736, EC 1.1.1.363, 1.1.1.49). Catalysed by glucose-6-phosphate 1-dehydrogenase: BJD12_02230, BJD12_11105.
* D-Glucono-1,5-lactone 6-phosphate <=> 6-Phospho-D-gluconate. D-Glucono-1,5-lactone 6-phosphate + H2O <=> 6-Phospho-D-gluconate (R02035, EC 3.1.1.31). Catalysed by 6-phosphogluconolactonase: BJD12_02240.
* 6-Phospho-D-gluconate <=> D-Ribulose 5-phosphate. 6-Phospho-D-gluconate + NADP+ <=> D-Ribulose 5-phosphate + CO2 + NADPH + H+ (R01528, EC 1.1.1.44). Catalysed by 6-phosphogluconate dehydrogenase: BJD12_16250.
* 6-Phospho-D-gluconate <=> D-Ribulose 5-phosphate. 6-Phospho-D-gluconate + NAD+ <=> D-Ribulose 5-phosphate + CO2 + NADH + H+ (R10221, EC 1.1.1.343). Catalysed by 6-phosphogluconate dehydrogenase: BJD12_16250.
* beta-D-Glucose 6-phosphate <=> D-Glucono-1,5-lactone 6-phosphate. beta-D-Glucose 6-phosphate + NAD+ <=> D-Glucono-1,5-lactone 6-phosphate + NADH + H+ (R10907, EC 1.1.1.363). Catalysed by glucose-6-phosphate 1-dehydrogenase: BJD12_02230, BJD12_11105.
* alpha-D-Glucose 6-phosphate <=> beta-D-Fructose 6-phosphate (R02740, EC 5.3.1.9). Catalysed by glucose-6-phosphate isomerase: BJD12_00015.
* alpha-D-Glucose 6-phosphate <=> D-Fructose 6-phosphate (R13199, EC 5.3.1.9). Catalysed by glucose-6-phosphate isomerase: BJD12_00015.
* D-Glucose 1-phosphate <=> D-Glucose 6-phosphate (R08639, EC 5.4.2.2). Catalysed by phosphomannomutase / phosphoglucomutase: BJD12_08795, BJD12_10415.
* D-Glucose 6-phosphate <=> D-Glucose. ATP + D-Glucose <=> ADP + D-Glucose 6-phosphate (R00299, EC 2.7.1.2). Catalysed by glucokinase: BJD12_02235, BJD12_06195, BJD12_06430.
* D-Glucono-1,5-lactone <=> D-Gluconic acid. D-Glucono-1,5-lactone + H2O <=> D-Gluconic acid (R01519, EC 3.1.1.17). Catalysed by gluconolactonase: BJD12_11895, BJD12_15365, BJD12_17350.
* D-Gluconic acid <=> 6-Phospho-D-gluconate. ATP + D-Gluconic acid <=> ADP + 6-Phospho-D-gluconate (R01737, EC 2.7.1.12). Catalysed by gluconokinase: BJD12_11695.
* D-Glucose <=> D-Glucono-1,5-lactone. D-Glucose + Ubiquinone <=> D-Glucono-1,5-lactone + Ubiquinol (R06620, EC 1.1.5.2). Catalysed by quinoprotein glucose dehydrogenase: BJD12_06880, BJD12_21500.
* D-Glucose 6-phosphate <=> D-Fructose 6-phosphate (R00771, EC 5.3.1.9). Catalysed by glucose-6-phosphate isomerase: BJD12_00015.
* 1D-myo-Inositol 3-phosphate <=> myo-Inositol. 1D-myo-Inositol 3-phosphate + H2O <=> myo-Inositol + Orthophosphate (R01187, EC 3.1.3.25). Catalysed by myo-inositol-1(or 4)-monophosphatase: BJD12_02960.
* Starch <=> D-Glucose 1-phosphate. Starch + Orthophosphate <=> Amylose + D-Glucose 1-phosphate (R02111, EC 2.4.1.1). Catalysed by 4-alpha-glucanotransferase: BJD12_14765.
* Starch <=> Maltose + Dextrin. Starch <=> Dextrin + Maltose (R02112, EC 3.2.1.1). Catalysed by alpha-amylase: BJD12_16995; maltose alpha-D-glucosyltransferase / alpha-amylase: BJD12_13320.
* Maltodextrin <=> Maltose. Maltodextrin + H2O <=> Maltose (R11262, EC 3.2.1.1). Catalysed by alpha-amylase: BJD12_16995; maltose alpha-D-glucosyltransferase / alpha-amylase: BJD12_13320.
* alpha,alpha-Trehalose <=> D-Glucose. alpha,alpha-Trehalose + H2O <=> 2 D-Glucose (R00010, EC 3.2.1.28). Catalysed by alpha,alpha-trehalase: treA (BJD12_15820).
* L-Homoserine <=> O-Succinyl-L-homoserine. Succinyl-CoA + L-Homoserine <=> CoA + O-Succinyl-L-homoserine (R01777, EC 2.3.1.46). Catalysed by homoserine O-acetyltransferase/O-succinyltransferase: BJD12_02715, BJD12_06045.
* O-Succinyl-L-homoserine <=> Succinate + L-Cystathionine. O-Succinyl-L-homoserine + L-Cysteine <=> L-Cystathionine + Succinate (R03260, EC 2.5.1.48). Catalysed by cystathionine gamma-synthase: BJD12_06040.
* Succinate <=> Succinyl-CoA. ATP + Succinate + CoA <=> ADP + Orthophosphate + Succinyl-CoA (R00405, EC 6.2.1.5). Catalysed by succinyl-CoA synthetase beta subunit: BJD12_06935.
* Succinate <=> Fumarate. Quinone + Succinate <=> Hydroquinone + Fumarate (R02164, EC 1.3.5.1). Catalysed by succinate dehydrogenase flavoprotein subunit: BJD12_02200; succinate dehydrogenase iron-sulfur subunit: BJD12_02190; succinate dehydrogenase cytochrome b subunit: BJD12_02210; succinate dehydrogenase membrane anchor subunit: BJD12_02205.
* Succinate <=> Succinyl-CoA. Succinyl-CoA + Acetate <=> Acetyl-CoA + Succinate (R10343, EC 2.8.3.18). Catalysed by succinyl-CoA:acetate CoA-transferase: BJD12_15350.
* L-Threonine <=> Glycine. L-Threonine <=> Glycine + Acetaldehyde (R00751, EC 4.1.2.48). Catalysed by threonine aldolase: BJD12_15030.
* L-Threonine <=> 2-Oxobutanoate. L-Threonine <=> 2-Oxobutanoate + Ammonia (R00996, EC 4.3.1.19). Catalysed by threonine dehydratase: BJD12_08265, BJD12_14630.
* beta-Citronellol <=> (R)-(+)-Citronellal. beta-Citronellol + NAD+ <=> (R)-(+)-Citronellal + NADH + H+ (R10125, EC 1.1.1.-). Catalysed by citronellol/citronellal dehydrogenase: BJD12_08145.
* Penicillin <=> 6-Aminopenicillanate. Penicillin + H2O <=> Carboxylate + 6-Aminopenicillanate (R02170, EC 3.5.1.11). Catalysed by penicillin G amidase: BJD12_12730, BJD12_20605.
* Penicillin <=> Penicilloic acid. Penicillin + H2O <=> Penicilloic acid (R06363, EC 3.5.2.6). Catalysed by beta-lactamase class A: BJD12_06660.
* Fe-coproporphyrin III <=> Coproporphyrin III. Fe-coproporphyrin III + 2 H+ <=> Coproporphyrin III + Fe2+ (R11329, EC 4.99.1.9). Catalysed by protoporphyrin/coproporphyrin ferrochelatase: BJD12_11795.
* Aminofructose 6-phosphate <=> Iminoerythrose 4-phosphate. Aminofructose 6-phosphate + D-Ribose 5-phosphate <=> Iminoerythrose 4-phosphate + Sedoheptulose 7-phosphate (R06590, EC 2.2.1.1). Catalysed by transketolase: BJD12_07520.
* AMP <=> ADP. ATP + AMP <=> 2 ADP (R00127, EC 2.7.4.3). Catalysed by adenylate kinase: BJD12_08175.
* IMP <=> 1-(5'-Phosphoribosyl)-5-formamido-4-imidazolecarboxamide. IMP + H2O <=> 1-(5'-Phosphoribosyl)-5-formamido-4-imidazolecarboxamide (R01127, EC 3.5.4.10). Catalysed by phosphoribosylaminoimidazolecarboxamide formyltransferase / IMP cyclohydrolase: BJD12_15200.
* IMP <=> Xanthosine 5'-phosphate. IMP + NAD+ + H2O <=> Xanthosine 5'-phosphate + NADH + H+ (R01130, EC 1.1.1.205). Catalysed by IMP dehydrogenase: BJD12_02470.
* Xanthosine 5'-phosphate <=> Xanthine. Xanthosine 5'-phosphate + Diphosphate <=> Xanthine + 5-Phospho-alpha-D-ribose 1-diphosphate (R02142, EC 2.4.2.8). Catalysed by hypoxanthine phosphoribosyltransferase: BJD12_20055.
* Xanthosine 5'-phosphate <=> Xanthosine. Xanthosine 5'-phosphate + H2O <=> Xanthosine + Orthophosphate (R02719, EC 3.1.3.5). Catalysed by 5'-nucleotidase: BJD12_21340; 5'/3'-nucleotidase: BJD12_22070.
* L-Asparagine <=> L-Aspartate. L-Asparagine + H2O <=> L-Aspartate + Ammonia (R00485, EC 3.5.1.1). Catalysed by L-asparaginase: BJD12_17580.
* Sulfate <=> Adenylyl sulfate. ATP + Sulfate <=> Diphosphate + Adenylyl sulfate (R00529, EC 2.7.7.4). Catalysed by bifunctional enzyme CysN/CysC: BJD12_07295; sulfate adenylyltransferase subunit 2: BJD12_07300.
* L-Asparagine <=> L-Aspartate. ATP + L-Aspartate + L-Glutamine + H2O <=> AMP + Diphosphate + L-Asparagine + L-Glutamate (R00578, EC 6.3.5.4). Catalysed by asparagine synthase (glutamine-hydrolysing): BJD12_04935, asnB (BJD12_20590), BJD12_20815.
* N-Acetylornithine <=> L-Ornithine. N-Acetylornithine + H2O <=> Acetate + L-Ornithine (R00669, EC 3.5.1.16). Catalysed by acetylornithine deacetylase: BJD12_02805.
* Ethanol <=> Acetaldehyde. Ethanol + NADP+ <=> Acetaldehyde + NADPH + H+ (R00746, EC 1.1.1.2). Catalysed by alcohol dehydrogenase (NADP+): BJD12_12695, BJD12_19230.
* Ethanol <=> Acetaldehyde. Ethanol + NAD+ <=> Acetaldehyde + NADH + H+ (R00754, EC 1.1.1.1). Catalysed by S-(hydroxymethyl)glutathione dehydrogenase / alcohol dehydrogenase: BJD12_08570, BJD12_16110; alcohol dehydrogenase, propanol-preferring: BJD12_13140.
* 5-Phosphoribosylamine <=> 5-Phospho-alpha-D-ribose 1-diphosphate. 5-Phosphoribosylamine + Diphosphate + L-Glutamate <=> L-Glutamine + 5-Phospho-alpha-D-ribose 1-diphosphate + H2O (R01072, EC 2.4.2.14). Catalysed by amidophosphoribosyltransferase: BJD12_18115.
* L-Leucine <=> 4-Methyl-2-oxopentanoate. L-Leucine + H2O + NAD+ <=> 4-Methyl-2-oxopentanoate + Ammonia + NADH + H+ (R01088, EC 1.4.1.9). Catalysed by leucine dehydrogenase: BJD12_20135.
* L-Leucine <=> 4-Methyl-2-oxopentanoate. L-Leucine + 2-Oxoglutarate <=> 4-Methyl-2-oxopentanoate + L-Glutamate (R01090, EC 2.6.1.42). Catalysed by branched-chain amino acid aminotransferase: BJD12_17550.
* Butanoyl-CoA <=> Crotonoyl-CoA. Butanoyl-CoA + NAD+ <=> Crotonoyl-CoA + NADH + H+ (R01171, EC 1.3.1.44). Catalysed by enoyl-[acyl-carrier protein] reductase / trans-2-enoyl-CoA reductase (NAD+): BJD12_13205.
* alpha-D-Glucose <=> beta-D-Glucose (R01602, EC 5.1.3.3). Catalysed by aldose 1-epimerase: BJD12_19755.
* beta-D-Glucose <=> beta-D-Glucose 6-phosphate. ATP + beta-D-Glucose <=> ADP + beta-D-Glucose 6-phosphate (R01600, EC 2.7.1.2). Catalysed by glucokinase: BJD12_02235, BJD12_06195, BJD12_06430.
* alpha-D-Glucose <=> alpha-D-Glucose 6-phosphate. ATP + alpha-D-Glucose <=> ADP + alpha-D-Glucose 6-phosphate (R01786, EC 2.7.1.2). Catalysed by glucokinase: BJD12_02235, BJD12_06195, BJD12_06430.
* (S)-3-Hydroxybutanoyl-CoA <=> Acetoacetyl-CoA. (S)-3-Hydroxybutanoyl-CoA + NAD+ <=> Acetoacetyl-CoA + NADH + H+ (R01975, EC 1.1.1.35). Catalysed by 3-hydroxyacyl-CoA dehydrogenase / enoyl-CoA hydratase / 3-hydroxybutyryl-CoA epimerase: BJD12_19960.
* N-Acetylornithine <=> N-Acetyl-L-glutamate 5-semialdehyde. N-Acetylornithine + 2-Oxoglutarate <=> N-Acetyl-L-glutamate 5-semialdehyde + L-Glutamate (R02283, EC 2.6.1.11). Catalysed by acetylornithine/N-succinyldiaminopimelate aminotransferase: BJD12_08120.
* Prunasin <=> Mandelonitrile. Prunasin + H2O <=> Mandelonitrile + D-Glucose (R02558, EC 3.2.1.21). Catalysed by beta-glucosidase: BJD12_00035, BJD12_06230, BJD12_10190, BJD12_11860, BJD12_19225, BJD12_20665.
* Prunasin <=> Amygdalin. Prunasin + D-Glucose <=> Amygdalin + H2O (R02985, EC 3.2.1.21). Catalysed by beta-glucosidase: BJD12_00035, BJD12_06230, BJD12_10190, BJD12_11860, BJD12_19225, BJD12_20665.
* (S)-3-Hydroxybutanoyl-CoA <=> Crotonoyl-CoA. (S)-3-Hydroxybutanoyl-CoA <=> Crotonoyl-CoA + H2O (R03026, EC 4.2.1.150, 4.2.1.17). Catalysed by short-chain-enoyl-CoA hydratase: BJD12_21265; 3-hydroxyacyl-CoA dehydrogenase / enoyl-CoA hydratase / 3-hydroxybutyryl-CoA epimerase: BJD12_19960.
* Links (S)-2-Methylbutanoyl-CoA and CoA. (S)-2-Methylbutanoyl-CoA + Enzyme N6-(dihydrolipoyl)lysine <=> CoA + [Dihydrolipoyllysine-residue (2-methylpropanoyl)transferase] S-(2-methylbutanoyl)dihydrolipoyllysine (R03174, EC 2.3.1.168). Catalysed by 2-oxoisovalerate dehydrogenase E2 component (dihydrolipoyl transacylase): BJD12_14865.
* 5-Phosphoribosylamine <=> 5'-Phosphoribosylglycinamide. ATP + 5-Phosphoribosylamine + Glycine <=> ADP + Orthophosphate + 5'-Phosphoribosylglycinamide (R04144, EC 6.3.4.13). Catalysed by phosphoribosylamine---glycine ligase: BJD12_15190.
* 5'-Phosphoribosylglycinamide <=> 5'-Phosphoribosyl-N-formylglycinamide. 10-Formyltetrahydrofolate + 5'-Phosphoribosylglycinamide <=> Tetrahydrofolate + 5'-Phosphoribosyl-N-formylglycinamide (R04325, EC 2.1.2.2). Catalysed by phosphoribosylglycinamide formyltransferase 1: BJD12_05690.
* 5'-Phosphoribosyl-N-formylglycinamide <=> 2-(Formamido)-N1-(5'-phosphoribosyl)acetamidine. ATP + 5'-Phosphoribosyl-N-formylglycinamide + L-Glutamine + H2O <=> ADP + Orthophosphate + 2-(Formamido)-N1-(5'-phosphoribosyl)acetamidine + L-Glutamate (R04463, EC 6.3.5.3). Catalysed by phosphoribosylformylglycinamidine synthase: BJD12_16485.
* 2-(Formamido)-N1-(5'-phosphoribosyl)acetamidine <=> Aminoimidazole ribotide. ATP + 2-(Formamido)-N1-(5'-phosphoribosyl)acetamidine <=> ADP + Orthophosphate + Aminoimidazole ribotide (R04208, EC 6.3.3.1). Catalysed by phosphoribosylformylglycinamidine cyclo-ligase: BJD12_05675.
* Aminoimidazole ribotide <=> 5-Carboxyamino-1-(5-phospho-D-ribosyl)imidazole. ATP + Aminoimidazole ribotide + HCO3- <=> ADP + Orthophosphate + 5-Carboxyamino-1-(5-phospho-D-ribosyl)imidazole (R07404, EC 6.3.4.18). Catalysed by 5-(carboxyamino)imidazole ribonucleotide synthase: BJD12_04235.
* 5-Carboxyamino-1-(5-phospho-D-ribosyl)imidazole <=> 1-(5-Phospho-D-ribosyl)-5-amino-4-imidazolecarboxylate (R07405, EC 5.4.99.18). Catalysed by 5-(carboxyamino)imidazole ribonucleotide mutase: BJD12_04240.
* 1-(5-Phospho-D-ribosyl)-5-amino-4-imidazolecarboxylate <=> 1-(5'-Phosphoribosyl)-5-amino-4-(N-succinocarboxamide)-imidazole. ATP + 1-(5-Phospho-D-ribosyl)-5-amino-4-imidazolecarboxylate + L-Aspartate <=> ADP + Orthophosphate + 1-(5'-Phosphoribosyl)-5-amino-4-(N-succinocarboxamide)-imidazole (R04591, EC 6.3.2.6). Catalysed by phosphoribosylaminoimidazole-succinocarboxamide synthase: BJD12_14990.
* 1-(5'-Phosphoribosyl)-5-amino-4-(N-succinocarboxamide)-imidazole <=> 1-(5'-Phosphoribosyl)-5-amino-4-imidazolecarboxamide. 1-(5'-Phosphoribosyl)-5-amino-4-(N-succinocarboxamide)-imidazole <=> Fumarate + 1-(5'-Phosphoribosyl)-5-amino-4-imidazolecarboxamide (R04559, EC 4.3.2.2). Catalysed by adenylosuccinate lyase: BJD12_21040.
* 1-(5'-Phosphoribosyl)-5-amino-4-imidazolecarboxamide <=> 1-(5'-Phosphoribosyl)-5-formamido-4-imidazolecarboxamide. 10-Formyltetrahydrofolate + 1-(5'-Phosphoribosyl)-5-amino-4-imidazolecarboxamide <=> Tetrahydrofolate + 1-(5'-Phosphoribosyl)-5-formamido-4-imidazolecarboxamide (R04560, EC 2.1.2.3). Catalysed by phosphoribosylaminoimidazolecarboxamide formyltransferase / IMP cyclohydrolase: BJD12_15200.
* 5'-Phosphoribosylglycinamide <=> 5'-Phosphoribosyl-N-formylglycinamide. Formate + ATP + 5'-Phosphoribosylglycinamide <=> ADP + Orthophosphate + 5'-Phosphoribosyl-N-formylglycinamide (R06974, EC 6.3.1.21). Catalysed by phosphoribosylglycinamide formyltransferase 2: BJD12_19485.
* (2S,3S)-3-Hydroxy-2-methylbutanoyl-CoA <=> 2-Methylacetoacetyl-CoA. (2S,3S)-3-Hydroxy-2-methylbutanoyl-CoA + NAD+ <=> 2-Methylacetoacetyl-CoA + NADH + H+ (R04203, EC 1.1.1.35). Catalysed by 3-hydroxyacyl-CoA dehydrogenase / enoyl-CoA hydratase / 3-hydroxybutyryl-CoA epimerase: BJD12_19960.
* (2S,3S)-3-Hydroxy-2-methylbutanoyl-CoA <=> 2-Methylbut-2-enoyl-CoA. (2S,3S)-3-Hydroxy-2-methylbutanoyl-CoA <=> 2-Methylbut-2-enoyl-CoA + H2O (R04204, EC 4.2.1.17). Catalysed by 3-hydroxyacyl-CoA dehydrogenase / enoyl-CoA hydratase / 3-hydroxybutyryl-CoA epimerase: BJD12_19960.
* 2-Octaprenyl-6-methoxy-1,4-benzoquinone <=> 2-Octaprenyl-3-methyl-6-methoxy-1,4-benzoquinone. 2-Octaprenyl-6-methoxy-1,4-benzoquinone + S-Adenosyl-L-methionine <=> 2-Octaprenyl-3-methyl-6-methoxy-1,4-benzoquinone + S-Adenosyl-L-homocysteine (R04990). Catalysed by demethylmenaquinone methyltransferase / 2-methoxy-6-polyprenyl-1,4-benzoquinol methylase: BJD12_16065.
* 2-Octaprenyl-3-methyl-5-hydroxy-6-methoxy-1,4-benzoquinone <=> Ubiquinone-8. 2-Octaprenyl-3-methyl-5-hydroxy-6-methoxy-1,4-benzoquinone + S-Adenosyl-L-methionine <=> Ubiquinone-8 + S-Adenosyl-L-homocysteine (R05614, EC 2.1.1.64). Catalysed by 2-polyprenyl-6-hydroxyphenyl methylase / 3-demethylubiquinone-9 3-methyltransferase: BJD12_02920.
* UDP-glucose <=> D-Glucose 1-phosphate. UTP + D-Glucose 1-phosphate <=> Diphosphate + UDP-glucose (R00289, EC 2.7.7.9). Catalysed by UTP--glucose-1-phosphate uridylyltransferase: BJD12_02490.
* D-Fructose <=> D-Fructose 6-phosphate. ATP + D-Fructose <=> ADP + D-Fructose 6-phosphate (R00760, EC 2.7.1.4). Catalysed by fructokinase: BJD12_21125.
* Sucrose <=> D-Fructose. Sucrose + H2O <=> D-Fructose + D-Glucose (R00801, EC 3.2.1.20). Catalysed by alpha-glucosidase: BJD12_04025, BJD12_04040, BJD12_07255.
* UDP-glucose <=> alpha,alpha'-Trehalose 6-phosphate. UDP-glucose + alpha-D-Glucose 6-phosphate <=> UDP + alpha,alpha'-Trehalose 6-phosphate (R02737, EC 2.4.1.15). Catalysed by trehalose 6-phosphate synthase: BJD12_06875.
* alpha,alpha'-Trehalose 6-phosphate <=> alpha,alpha-Trehalose. alpha,alpha'-Trehalose 6-phosphate + H2O <=> alpha,alpha-Trehalose + Orthophosphate (R02778, EC 3.1.3.12). Catalysed by trehalose 6-phosphate phosphatase: BJD12_06865.
* (S)-3-Methyl-2-oxopentanoic acid + Enzyme N6-(lipoyl)lysine <=> [Dihydrolipoyllysine-residue (2-methylpropanoyl)transferase] S-(2-methylbutanoyl)dihydrolipoyllysine + CO2 (R04225, EC 1.2.4.4). Catalysed by 2-oxoisovalerate dehydrogenase E1 component subunit alpha: BJD12_14880; 2-oxoisovalerate dehydrogenase E1 component subunit beta: BJD12_14875.
* Enzyme N6-(dihydrolipoyl)lysine + NAD+ <=> Enzyme N6-(lipoyl)lysine + NADH + H+ (R07618, EC 1.8.1.4). Catalysed by dihydrolipoyl dehydrogenase: BJD12_09185, BJD12_21010.

## Other genes on the map
* BJD12_02545: acyltransferase [K12251; EC 3.5.1.53]
* BJD12_06745: iron transporter [K28704; EC 6.3.2.-]
* BJD12_06750: diaminopimelate decarboxylase [K28705; EC 4.1.1.-]

## Modules complete in this genome
* Valine/isoleucine biosynthesis, pyruvate => valine / 2-oxobutanoate => isoleucine (M00019)
* Shikimate pathway, phosphoenolpyruvate + erythrose-4P => chorismate (M00022)
* Tryptophan biosynthesis, chorismate => tryptophan (M00023)
* Phenylalanine biosynthesis, chorismate => phenylpyruvate => phenylalanine (M00024)
* Riboflavin biosynthesis, plants and bacteria, GTP => riboflavin/FMN/FAD (M00125)
* Histidine biosynthesis, PRPP => histidine (M00026)
* Glyoxylate cycle (M00012)
* Threonine biosynthesis, aspartate => homoserine => threonine (M00018)
* Heme biosynthesis, plants and bacteria, glutamate => heme (M00121)
* Leucine biosynthesis, 2-oxoisovalerate => 2-oxoisocaproate (M00432)
* Siroheme biosynthesis, glutamyl-tRNA => siroheme (M00846)
* dTDP-L-Rha biosynthesis, Glc-1P => dTDP-L-Rha (M00793)
